One subsystem of Path2Models BMID000000142588, a genome-scale metabolic model of Terriglobus roseus (strain DSM 18391 / NRRL B-41598 / KBS 63): 2 reactions and 2 genes.
The model assigns no subsystems; reactions are grouped by the KEGG pathway of their KEGG reaction, so a group may be only a fragment of its pathway. Arrows are two-way because the pipeline did not curate directions.

1. 1-hydroxymethylnaphthalene:NAD+ oxidoreductase, EC 1.1.1.1
   H(+) + NADH(2-) + 1-naphthaldehyde <=> (1-naphthyl)methanol + NAD(+)  (intracellular)
   Genes: Terro_2197 or Terro_2561

2. (2-naphthyl)methanol:NAD+ oxidoreductase, EC 1.1.1.1, 1.1.1.90
   H(+) + NADH(2-) + 2-naphthaldehyde <=> (2-naphthyl)methanol + NAD(+)  (intracellular)
   Genes: Terro_2197 or Terro_2561

Genes: Terro_2197, Terro_2561

Subsystem: Naphthalene degradation